Alanine, aspartate and glutamate metabolism in Brucella canis HSK A52141
Subsystem of Path2Models BMID000000141122, a genome-scale metabolic model of Brucella canis HSK A52141. It holds 28 reactions and 59 genes.
The model assigns no subsystems; reactions are grouped by the KEGG pathway of their KEGG reaction, so a group may be only a fragment of its pathway. Arrows are two-way because the pipeline did not curate directions.

- H2O + L-glutamine zwitterion + 5-phosphoribosyl diphosphate <=> diphosphate(3-) + 5-phosphonato-D-ribosylaminium(1-) + L-glutamate in the intracellular. 5-phosphoribosylamine:diphosphate phospho-alpha-D-ribosyltransferase (glutamate-amidating) (EC 2.4.2.14), encoded by BCA52141_I0978 or MetaCyc_GJV1_631_MONOMER.
- H2O + 2 ATP + L-glutamine zwitterion + bicarbonate <=> 2 H(+) + carbamoyl phosphate(2-) + 2 ADP + L-glutamate + phosphate in the intracellular. hydrogen-carbonate:L-glutamine amido-ligase (ADP-forming, carbamate-phosphorylating) (EC 6.3.5.5), encoded by BCA52141_I2805 or BCA52141_I2812 or MetaCyc_GJV1_1761_MONOMER or MetaCyc_GJV1_1766_MONOMER.
- H(+) + N-carbamoyl-L-aspartate(2-) + phosphate <=> carbamoyl phosphate(2-) + L-aspartate(1-) in the intracellular. carbamoyl-phosphate:L-aspartate carbamoyltransferase (EC 2.1.3.2), encoded by BCA52141_II0320 or MetaCyc_GJV1_2380_MONOMER.
- H(+) + IMP(2-) + L-aspartate(1-) + GTP <=> 2 H(+) + GDP(2-) + N(6)-(1,2-dicarboxylatoethyl)-AMP(4-) + phosphate in the intracellular. IMP:L-aspartate ligase (GDP-forming) (EC 6.3.4.4), encoded by BCA52141_I2508 or MetaCyc_GJV1_1563_MONOMER.
- AMP + fumarate(2-) <=> N(6)-(1,2-dicarboxylatoethyl)-AMP(4-) in the intracellular. N6-(1,2-dicarboxyethyl)AMP AMP-lyase (fumarate-forming) (EC 4.3.2.2), encoded by BCA52141_I0369 or MetaCyc_GJV1_237_MONOMER.
- NH4(+) + L-aspartate(1-) <=> L-asparagine zwitterion + H2O in the intracellular. L-Asparagine amidohydrolase (EC 3.5.1.1, 3.5.1.38, 3.5.5.4), encoded by BCA52141_I2070 or BCA52141_I2072 or MetaCyc_GJV1_526_MONOMER or MetaCyc_GJV1_1291_MONOMER or MetaCyc_GJV1_1293_MONOMER.
- H(+) + diphosphate(3-) + AMP + L-asparagine zwitterion <=> NH4(+) + ATP + L-aspartate(1-) in the intracellular. L-aspartate:ammonia ligase (AMP-forming) (EC 6.3.1.1, 6.3.5.4), encoded by BCA52141_I2070 or BCA52141_I2072.
- oxaloacetate + L-glutamate <=> 2-oxoglutarate + L-aspartate(1-) in the intracellular. L-Aspartate:2-oxoglutarate aminotransferase (EC 2.6.1.1), encoded by BCA52141_I2793 or MetaCyc_GJV1_1754_MONOMER.
- H(+) + 2-oxoglutarate + L-glutamine zwitterion + NADPH <=> NADP(+) + 2 L-glutamate in the intracellular. L-Glutamate:NADP+ oxidoreductase (transaminating) (EC 1.4.1.13), encoded by BCA52141_I1235 or BCA52141_II1158 or BCA52141_II1160 or BCA52141_I1324 or BCA52141_I2290 or BCA52141_I2793 or MetaCyc_GJV1_2914_MONOMER.
- H(+) + NADH(2-) + 2-oxoglutarate + L-glutamine zwitterion <=> NAD(+) + 2 L-glutamate in the intracellular. L-glutamate:NAD+ oxidoreductase (transaminating) (EC 1.4.1.14), encoded by BCA52141_I1235 or BCA52141_II1158 or BCA52141_II1160 or BCA52141_I1324 or BCA52141_I2290 or BCA52141_I2793 or MetaCyc_GJV1_2914_MONOMER.
- H2O + NAD(+) + L-glutamate <=> H(+) + NADH(2-) + NH4(+) + 2-oxoglutarate in the intracellular. L-glutamate:NAD+ oxidoreductase (deaminating) (EC 1.4.1.2, 1.4.1.3, 1.4.1.4), encoded by BCA52141_I2290 or BCA52141_I1324 or BCA52141_I1235 or BCA52141_I2793 or BCA52141_II1158 or BCA52141_II1160 or MetaCyc_GJV1_1434_MONOMER.
- H2O + NADP(+) + L-glutamate <=> H(+) + NH4(+) + 2-oxoglutarate + NADPH in the intracellular. L-Glutamate:NADP+ oxidoreductase (deaminating) (EC 1.4.1.13, 1.4.1.2, 1.4.1.3, 1.4.1.4), encoded by BCA52141_I1324 or BCA52141_I1235 or BCA52141_I2290 or BCA52141_I2793 or BCA52141_II1158 or BCA52141_II1160 or MetaCyc_GJV1_840_MONOMER or MetaCyc_GJV1_2914_MONOMER.
- 4-oxobutanoate + L-glutamate <=> 4-aminobutanoate + 2-oxoglutarate in the intracellular. 4-aminobutanoate:2-oxoglutarate aminotransferase (EC 2.6.1.19), encoded by BCA52141_I1382 or MetaCyc_GJV1_769_MONOMER.
- H(+) + L-glutamate <=> CO(2) + 4-aminobutanoate in the intracellular. L-glutamate 1-carboxy-lyase (4-aminobutanoate-forming) (EC 4.1.1.15, 4.1.1.19), encoded by BCA52141_II0716 or BCA52141_II0717 or MetaCyc_GJV1_2638_MONOMER or MetaCyc_GJV1_2639_MONOMER.
- 4-oxobutanoate + L-alanine zwitterion <=> 4-aminobutanoate + pyruvate in the intracellular. 4-aminobutyrate transaminase (pyruvate dependent) (EC 2.6.1.-, 2.6.1.96), encoded by BCA52141_I1382.
- pyruvate + L-glutamate <=> 2-oxoglutarate + L-alanine zwitterion in the intracellular. L-Alanine:2-oxoglutarate aminotransferase (EC 2.6.1.2), encoded by BCA52141_I2793.
- 3 H(+) + carbamoyl phosphate(2-) + 2 ADP + phosphate <=> CO(2) + NH4(+) + H2O + 2 ATP in the intracellular. Carbon-dioxide:ammonia ligase (ADP-forming,carbamate-phosphorylating) (EC 6.3.4.16), encoded by MetaCyc_GJV1_1761_MONOMER or MetaCyc_GJV1_1766_MONOMER.
- NH4(+) + fumarate(2-) <=> L-aspartate(1-) in the intracellular. L-Aspartate ammonia-lyase (EC 3.5.1.38, 4.3.1.1), encoded by BCA52141_I2075 or MetaCyc_GJV1_1295_MONOMER.
- H(+) + diphosphate(3-) + AMP + (N(omega)-L-arginino)succinate(1-) <=> L-citrulline zwitterion + ATP + L-aspartate(1-) in the intracellular. L-Citrulline:L-aspartate ligase (AMP-forming) (EC 6.3.4.5), encoded by BCA52141_I1582 or MetaCyc_GJV1_995_MONOMER.
- H2O + ATP + L-glutamine zwitterion + L-aspartate(1-) <=> H(+) + diphosphate(3-) + AMP + L-asparagine zwitterion + L-glutamate in the intracellular. L-aspartate:L-glutamine amido-ligase (AMP-forming) (EC 6.3.5.4), encoded by BCA52141_I2070 or BCA52141_I2072 or BCA52141_I1235 or BCA52141_II1158 or BCA52141_II1160.
- H(+) + L-glutamine zwitterion + ADP + phosphate <=> NH4(+) + ATP + L-glutamate in the intracellular. L-Glutamate:ammonia ligase (ADP-forming) (EC 6.3.1.2), encoded by BCA52141_I0125 or BCA52141_II0117 or BCA52141_II0173 or BCA52141_II0713 or MetaCyc_GJV1_2257_MONOMER or MetaCyc_GJV1_2289_MONOMER or MetaCyc_GJV1_82_MONOMER.
- H2O + L-glutamine zwitterion <=> NH4(+) + L-glutamate in the intracellular. L-Glutamine amidohydrolase (EC 1.4.1.13, 1.4.7.1, 3.5.1.2, 3.5.1.38, 4.3.3.6, 6.3.5.4, 6.3.5.5), encoded by BCA52141_II0713 or BCA52141_I0125 or BCA52141_II0117 or BCA52141_II0173 or MetaCyc_GJV1_2635_MONOMER or MetaCyc_GJV1_2914_MONOMER or MetaCyc_GJV1_1291_MONOMER or MetaCyc_GJV1_1293_MONOMER or MetaCyc_GJV1_1761_MONOMER or MetaCyc_GJV1_1766_MONOMER.
- 2 H2O + (S)-1-pyrroline-5-carboxylate + NAD(+) <=> H(+) + NADH(2-) + L-glutamate in the intracellular. (S)-1-pyrroline-5-carboxylate:NAD+ oxidoreductase (EC 1.5.1.-, 1.5.1.12), encoded by BCA52141_II0191.
- 2 H2O + (S)-1-pyrroline-5-carboxylate + NADP(+) <=> H(+) + NADPH + L-glutamate in the intracellular. (S)-1-pyrroline-5-carboxylate:NADP+ oxidoreductase (EC 1.5.1.12), encoded by BCA52141_II0191 or MetaCyc_GJV1_2298_MONOMER.
- L-glutamine zwitterion + beta-D-fructofuranose 6-phosphate(2-) <=> 2-ammonio-2-deoxy-D-glucopyranose 6-phosphate(1-) + L-glutamate in the intracellular. L-glutamine:D-fructose-6-phosphate isomerase (deaminating) (EC 2.6.1.16), encoded by BCA52141_II0350 or BCA52141_II1737 or MetaCyc_GJV1_2400_MONOMER or MetaCyc_GJV1_3275_MONOMER.
- 2 H(+) + NADH(2-) + succinate(2-) <=> 4-oxobutanoate + H2O + NAD(+) in the intracellular. Succinate-semialdehyde:NAD+ oxidoreductase (EC 1.2.1.16, 1.2.1.24), encoded by BCA52141_I2567 or BCA52141_II0635 or BCA52141_II1460.
- 2 H(+) + succinate(2-) + NADPH <=> 4-oxobutanoate + H2O + NADP(+) in the intracellular. Succinate-semialdehyde:NADP+ oxidoreductase (EC 1.2.1.16, 1.2.1.79), encoded by BCA52141_I2567 or BCA52141_II0635 or BCA52141_II1460 or MetaCyc_GJV1_2579_MONOMER or MetaCyc_GJV1_706_MONOMER or MetaCyc_GJV1_3014_MONOMER.
- L-argininium(1+) + fumarate(2-) <=> (N(omega)-L-arginino)succinate(1-) in the intracellular. 2-(Nomega-L-arginino)succinate arginine-lyase (fumarate-forming) (EC 4.3.2.1), encoded by BCA52141_I2039 or MetaCyc_GJV1_1271_MONOMER.

Genes: BCA52141_I0978, MetaCyc_GJV1_631_MONOMER, BCA52141_I0369, MetaCyc_GJV1_237_MONOMER, BCA52141_I2508, MetaCyc_GJV1_1563_MONOMER, BCA52141_I2805, BCA52141_I2812, MetaCyc_GJV1_1761_MONOMER, MetaCyc_GJV1_1766_MONOMER, BCA52141_II0320, MetaCyc_GJV1_2380_MONOMER, BCA52141_I2070, BCA52141_I2072, MetaCyc_GJV1_526_MONOMER, MetaCyc_GJV1_1291_MONOMER, MetaCyc_GJV1_1293_MONOMER, BCA52141_I2793, MetaCyc_GJV1_1754_MONOMER, BCA52141_I1582, MetaCyc_GJV1_995_MONOMER, BCA52141_I2075, MetaCyc_GJV1_1295_MONOMER, BCA52141_I2039, MetaCyc_GJV1_1271_MONOMER, BCA52141_I2567, BCA52141_II0635, BCA52141_II1460, MetaCyc_GJV1_2579_MONOMER, MetaCyc_GJV1_706_MONOMER, MetaCyc_GJV1_3014_MONOMER, BCA52141_I1235, BCA52141_II1158, BCA52141_II1160, BCA52141_I1324, BCA52141_I2290, MetaCyc_GJV1_2914_MONOMER, MetaCyc_GJV1_1434_MONOMER, MetaCyc_GJV1_840_MONOMER, BCA52141_II0716, BCA52141_II0717, MetaCyc_GJV1_2638_MONOMER, MetaCyc_GJV1_2639_MONOMER, BCA52141_I0125, BCA52141_II0117, BCA52141_II0173, BCA52141_II0713, MetaCyc_GJV1_2257_MONOMER, MetaCyc_GJV1_2289_MONOMER, MetaCyc_GJV1_82_MONOMER, MetaCyc_GJV1_2635_MONOMER, BCA52141_II0191, MetaCyc_GJV1_2298_MONOMER, BCA52141_II0350, BCA52141_II1737, MetaCyc_GJV1_2400_MONOMER, MetaCyc_GJV1_3275_MONOMER, BCA52141_I1382, MetaCyc_GJV1_769_MONOMER